Path2Models BMID000000142698: Nicotinate and nicotinamide metabolism
Organism: Corynebacterium ulcerans 809
12 reactions and 7 genes.
The model assigns no subsystems; reactions are grouped by the KEGG pathway of their KEGG reaction, so a group may be only a fragment of its pathway. Arrows are two-way because the pipeline did not curate directions.

1. Nicotinamide amidohydrolase (MNXR3835_i), EC 3.5.1.19
   H2O + nicotinamide <-> NH4(+) + nicotinate  (intracellular)
   Genes: CULC809_RS08815

2. Nicotinate D-ribonucleoside:orthophosphate ribosyltransferase (MNXR3856_i), EC 2.4.2.1
   H(+) + nicotinate + alpha-D-ribose 1-phosphate(2-) <-> beta-D-ribosylnicotinate + phosphate  (intracellular)
   Genes: deoD

3. Nicotinate D-ribonucleotide:diphosphate phosphoribosyltransferase (MNXR55749_i), EC 2.4.2.11
   H(+) + nicotinate + 5-phosphoribosyl diphosphate <-> diphosphate(3-) + nicotinate beta-D-ribonucleotide  (intracellular)
   Genes: CULC809_RS08920

4. Deamino-NAD+ nucleotidohydrolase (MNXR1659_i), EC 3.6.1.22, 3.6.1.9
   H2O + deamido-NAD(2-) <-> 2 H(+) + AMP + nicotinate beta-D-ribonucleotide  (intracellular)
   Genes: CULC809_RS03040

5. ATP:nicotinamide-nucleotide adenylyltransferase (MNXR3836_i), EC 2.7.7.1, 2.7.7.18
   H(+) + nicotinate beta-D-ribonucleotide + ATP <-> diphosphate(3-) + deamido-NAD(2-)  (intracellular)
   Genes: nadD

6. deamido-NAD+:ammonia ligase (AMP-forming) (MNXR3769_i), EC 6.3.1.5, 6.3.5.1
   H(+) + diphosphate(3-) + AMP + NAD(+) <-> NH4(+) + ATP + deamido-NAD(2-)  (intracellular)
   Genes: nadE

7. Deamido-NAD+:L-glutamine amido-ligase (AMP-forming) (MNXR33034_i), EC 6.3.1.5, 6.3.5.1
   H2O + ATP + deamido-NAD(2-) + L-glutamine zwitterion <-> H(+) + diphosphate(3-) + AMP + NAD(+) + L-glutamate  (intracellular)
   Genes: nadE

8. NAD+ phosphohydrolase (MNXR3745_i), EC 3.6.1.22, 3.6.1.9, 6.5.1.2
   H2O + NAD(+) <-> 2 H(+) + AMP + beta-nicotinamide D-ribonucleotide  (intracellular)
   Genes: CULC809_RS03040

9. ATP:nicotinamide-nucleotide adenylyltransferase (MNXR3827_i), EC 2.7.7.1, 2.7.7.18
   H(+) + ATP + beta-nicotinamide D-ribonucleotide <-> diphosphate(3-) + NAD(+)  (intracellular)
   Genes: nadD

10. ATP:NAD+ 2'-phosphotransferase (MNXR3759_i), EC 2.7.1.23
   H(+) + NADP(+) + ADP <-> ATP + NAD(+)  (intracellular)
   Genes: CULC809_RS05230

11. NADPH:NAD+ oxidoreductase (MNXR3771_i), EC 1.6.1.1, 1.6.1.2
   NADPH + NAD(+) <-> NADH(2-) + NADP(+)  (intracellular)
   Genes: CULC809_RS05230

12. N-Ribosylnicotinamide:orthophosphate ribosyltransferase (MNXR4360_i), EC 2.4.2.1
   H(+) + nicotinamide + alpha-D-ribose 1-phosphate(2-) <-> beta-nicotinamide D-riboside + phosphate  (intracellular)
   Genes: deoD

Genes: CULC809_RS03040, deoD, nadD, nadE, CULC809_RS08920, CULC809_RS08815, CULC809_RS05230